SRR9222236.asm1 (Gibbons-Lab/2021_microbiome_course_data): Xenobiotic tolerance
Organism: an organism or community that the file does not name
10 reactions and 1 gene.
The model file names no subsystems; reactions are grouped by the subsystem or pathway that their identifiers have in BiGG, VMH, KEGG or MetaCyc, so a group may be only a fragment of its pathway.

1. TNT nitroreductase 4 Hydroxylamino 2 6 dinitrotoluene
   H+ + 2 NADPH + 2 4 6 Trinitrotoluene → 4 Hydroxylamino 2 6 dinitrotoluene + H2O + 2 NADP+  (cytosol)
   Genes: k79_23_13

2. 2 4 6 dinitrotoluene meisenheimer dihydrideTNT derived hydroxylamines condensation
   4 Hydroxylamino 2 6 dinitrotoluene + 2 4 6 trinitrotoluene Meisenheimer dihydride complex → N N bis 3 5 dinitrotolyl amine + H2O + Nitrite  (cytosol)
   Genes: none (spontaneous)

3. N N bis 3 5 dinitrotolyl  amine extrusion pump
   N N bis 3 5 dinitrotolyl amine [cytosol] + H+ [periplasm] → N N bis 3 5 dinitrotolyl amine [extracellular space] + H+ [cytosol]

4. TNT nitroreductase 4 Hydroxylamino 2 6 dinitrotoluene
   H+ + 2 NADH + 2 4 6 Trinitrotoluene → 4 Hydroxylamino 2 6 dinitrotoluene + H2O + 2 NAD+  (cytosol)
   Genes: k79_23_13

5. TNT nitroreductase 2 Hydroxylamino 4 6 dinitrotoluene
   H+ + 2 NADPH + 2 4 6 Trinitrotoluene → 2 Hydroxylamino 4 6 dinitrotoluene + H2O + 2 NADP+  (cytosol)
   Genes: k79_23_13

6. 2 4 6 dinitrotoluene meisenheimer dihydrideTNT derived hydroxylamines condensation
   2 Hydroxylamino 4 6 dinitrotoluene + 2 4 6 trinitrotoluene Meisenheimer dihydride complex → N 2 methyl 3 5 dinitrophenyl 4 methyl 3 5 dinitroaniline + H2O + Nitrite  (cytosol)
   Genes: none (spontaneous)

7. N  2 methyl 3 5 dinitrophenyl  4 methyl 3 5 dinitroaniline extrusion pump
   N 2 methyl 3 5 dinitrophenyl 4 methyl 3 5 dinitroaniline [cytosol] + H+ [periplasm] → N 2 methyl 3 5 dinitrophenyl 4 methyl 3 5 dinitroaniline [extracellular space] + H+ [cytosol]

8. TNT nitroreductase 2 Hydroxylamino 4 6 dinitrotoluene
   H+ + 2 NADH + 2 4 6 Trinitrotoluene → 2 Hydroxylamino 4 6 dinitrotoluene + H2O + 2 NAD+  (cytosol)
   Genes: k79_23_13

9. TNT nitroreductase Meisenheimer monohydride complex forming
   H+ + NADPH + 2 2 4 6 Trinitrotoluene → NADP+ + 2 2 4 6 Trinitrotoluene Meisenheimer monohydride complex  (cytosol)
   Genes: k79_23_13

10. TNT nitroreductase Meisenheimer dihydride complex forming
   H+ + NADPH + 2 2 4 6 Trinitrotoluene Meisenheimer monohydride complex → NADP+ + 2 2 4 6 trinitrotoluene Meisenheimer dihydride complex  (cytosol)
   Genes: k79_23_13